GCA_009680455.1 (dienerlab/2026_strain_course): adenine and adenosine salvage V
Organism: an organism or community that the file does not name
13 reactions and 3 genes.

reaction | equation | compartment | EC | gene rule | PMID
rxn01137_c0: Adenosine aminohydrolase | H2O + H+ + Adenosine => NH3 + Inosine | cytosol | 3.5.4.4 | WKRD01000003_1_161 | -
rxn01358_c0: inosine:phosphate alpha-D-ribosyltransferase | Phosphate + Inosine <=> Ribose 1-phosphate + HYXN | cytosol | 2.4.2.1 | WKRD01000005_1_105 | -
rxn01985_c0: Deoxyinosine:orthophosphate ribosyltransferase | Phosphate + Deoxyinosine <=> HYXN + deoxyribose-1-phosphate | cytosol | 2.4.2.2, 2.4.2.4 | WKRD01000005_1_105 or WKRD01000005_1_250 | -
rxn01446_c0: Deoxyguanosine:orthophosphate ribosyltransferase | Phosphate + Deoxyguanosine <=> Guanine + deoxyribose-1-phosphate | cytosol | 2.4.2.2, 2.4.2.4 | WKRD01000005_1_105 or WKRD01000005_1_250 | -
rxn01548_c0: guanosine:phosphate alpha-D-ribosyltransferase | Phosphate + Guanosine <=> Ribose 1-phosphate + Guanine | cytosol | 2.4.2.1 | WKRD01000005_1_105 | -
rxn01138_c0: Adenosine:phosphate alpha-D-ribosyltransferase | Phosphate + Adenosine <=> Adenine + Ribose 1-phosphate | cytosol | 2.4.2.1 | WKRD01000005_1_105 | -
rxn01859_c0: Deoxyadenosine:orthophosphate ribosyltransferase | Phosphate + Deoxyadenosine <=> Adenine + deoxyribose-1-phosphate | cytosol | 2.4.2.1 | WKRD01000005_1_105 | -
rxn01799_c0: deoxyuridine:orthophosphate 2-deoxy-D-ribosyltransferase | Phosphate + Deoxyuridine <=> Uracil + deoxyribose-1-phosphate | cytosol | 2.4.2.2, 2.4.2.4 | WKRD01000005_1_105 or WKRD01000005_1_250 | -
rxn01684_c0: purine-nucleoside:phosphate ribosyltransferase | Phosphate + Nebularine <=> Ribose 1-phosphate + Purine | cytosol | 2.4.2.1 | WKRD01000005_1_105 | -
rxn01646_c0: N-Ribosylnicotinamide:orthophosphate ribosyltransferase | Phosphate + N-Ribosylnicotinamide => H+ + Ribose 1-phosphate + Nicotinamide | cytosol | 2.4.2.1 | WKRD01000005_1_105 | -
rxn01647_c0: Nicotinate D-ribonucleoside:orthophosphate ribosyltransferase | Phosphate + Nicotinate D-ribonucleoside => H+ + Ribose 1-phosphate + Niacin | cytosol | 2.4.2.1 | WKRD01000005_1_105 | -
rxn01649_c0: Xanthosine:orthophosphate ribosyltransferase | Phosphate + Xanthosine => Ribose 1-phosphate + XAN | cytosol | 2.4.2.1 | WKRD01000005_1_105 | -
rxn01858_c0: Deoxyadenosine aminohydrolase | H2O + H+ + Deoxyadenosine => NH3 + Deoxyinosine | cytosol | 3.5.4.4 | WKRD01000003_1_161 | -

Genes: WKRD01000003_1_161, WKRD01000005_1_105, WKRD01000005_1_250